Glutathione metabolism in Escherichia coli str. K-12 substr. MG1655
Subsystem of Path2Models BMID000000140222, a genome-scale metabolic model of Escherichia coli str. K-12 substr. MG1655. It holds 19 reactions and 18 genes.
The model assigns no subsystems; reactions are grouped by the KEGG pathway of their KEGG reaction, so a group may be only a fragment of its pathway. Arrows are two-way because the pipeline did not curate directions.

reaction | equation | compartment | EC | gene rule | PMID
D-glucose-6-phosphate:NADP+ 1-oxidoreductase | H(+) + 6-O-phosphono-D-glucono-1,5-lactone + NADPH <=> NADP(+) + beta-D-glucose 6-phosphate(2-) | intracellular | 1.1.1.49 | zwf | -
6-phospho-D-gluconate:NADP+ 2-oxidoreductase (decarboxylating) | CO(2) + D-ribulose 5-phosphate(2-) + NADPH <=> 6-phosphonatooxy-D-gluconate + NADP(+) | intracellular | 1.1.1.-, 1.1.1.44 | gnd | -
Isocitrate:NADP+ oxidoreductase (decarboxylating) | CO(2) + 2-oxoglutarate + NADPH <=> NADP(+) + isocitrate(3-) | intracellular | 1.1.1.42 | icd | -
glutathione:NADP+ oxidoreductase | H(+) + glutathione disulfide(2-) + NADPH <=> NADP(+) + 2 glutathione | intracellular | 1.6.4.2, 1.8.1.7 | gor | -
glutathione:hydrogen-peroxide oxidoreductase | hydrogen peroxide + 2 glutathione <=> glutathione disulfide(2-) + 2 H2O | intracellular | 1.11.1.9 | btuE | -
gamma-L-glutamyl-L-cysteine:glycine ligase (ADP-forming) | H(+) + glutathione + ADP + phosphate <=> glycine + ATP + L-gamma-glutamyl-L-cysteinate(1-) | intracellular | 6.3.2.3 | gshB | -
L-glutamate:L-cysteine gamma-ligase (ADP-forming) | H(+) + L-gamma-glutamyl-L-cysteinate(1-) + ADP + phosphate <=> ATP + L-cysteine zwitterion + L-glutamate | intracellular | 6.3.2.2 | gshA | -
L-cysteinylglycine dipeptidase | H2O + L-cysteinylglycine <=> glycine + L-cysteine zwitterion | intracellular | 3.4.11.1, 3.4.11.2, 3.4.11.23, 3.4.13.-, 3.4.13.18, 3.4.13.3 | pepN or pepA or pepB or pepD | -
R04951 | H2O + R-S-Cysteinylglycine <=> S-alkyl-L-cysteine + glycine | intracellular | 3.4.11.1, 3.4.11.2, 3.4.11.23, 3.4.13.- | pepN or pepA or pepB or pepD | -
(5-Glutamyl)-peptide:amino-acid 5-glutamyltransferase | H2O + R-S-Glutathione <=> H(+) + R-S-Cysteinylglycine + L-glutamate | intracellular | 2.3.2.2 | ggt | -
glutathione gamma-glutamylaminopeptidase | H2O + glutathione <=> L-cysteinylglycine + L-glutamate | intracellular | 2.3.2.2, 3.4.11.4, 3.4.19.13 | ggt | -
glutathione:L-amino-acid 5-glutamyltransferase | H(+) + an L-amino acid + glutathione <=> 5-L-glutamyl amino acid + L-cysteinylglycine | intracellular | 2.3.2.2 | ggt | -
RX:glutathione R-transferase | hexyl group + R-S-Glutathione <=> glutathione + RX | intracellular | 2.5.1.18 | gstA or yfcG | -
gamma-L-glutamyl-L-cysteinyl-glycine:spermidine ligase (ADP-forming) | H(+) + glutathionylspermidinium(2+) + ADP + phosphate <=> spermidine(3+) + ATP + glutathione | intracellular | 6.3.1.8, 6.3.1.9 | gss | -
gamma-L-glutamyl-L-cysteinyl-glycine:spermidine amidase | spermidine(3+) + glutathione <=> glutathionylspermidinium(2+) + H2O | intracellular | 3.5.1.-, 3.5.1.78 | gss | -
S-adenosylmethioninamine:putrescine 3-aminopropyltransferase | H(+) + spermidine(3+) + 5'-S-methyl-5'-thioadenosine <=> putrescine + S-adenosylmethioninaminium | intracellular | 2.5.1.16 | speE | -
S-adenosylmethioninamine:spermidine 3-aminopropyltransferase | H(+) + 5'-S-methyl-5'-thioadenosine + spermine(4+) <=> spermidine(3+) + S-adenosylmethioninaminium | intracellular | 2.5.1.16, 2.5.1.22 | speE | -
S-adenosylmethioninamine:cadaverine 3-aminopropyltransferase | H(+) + 5'-S-methyl-5'-thioadenosine + aminopropylcadaverine <=> S-adenosylmethioninaminium + cadaverine | intracellular | 2.5.1.16 | speE | -
L-ornithine carboxy-lyase (putrescine-forming) | H(+) + L-ornithinium(1+) <=> putrescine + CO(2) | intracellular | 4.1.1.17 | speF or speC | -